Transport in Streptomyces coelicolor A3(2) (part 13 of 22)
Subsystem of Sco-GEM (hongzhonglu/AlphaGEM), a genome-scale metabolic model of Streptomyces coelicolor A3(2). It holds 206 reactions and 399 genes.
The model file names no subsystems; reactions are grouped by the subsystem or pathway that their identifiers have in BiGG, VMH, KEGG or MetaCyc, so a group may be only a fragment of its pathway.

reaction | equation | compartment | EC | gene rule | PMID
(continued) and nuoK2 and nuoL and nuoM2 and nuoN2) or (nuoA2 and nuoB and nuoC and nuoD and nuoE and SCO6560 and nuoG and nuoH2 and nuoI and nuoJ and nuoK2 and nuoL and nuoM2 and nuoN2) or (nuoA and nuoB2 and nuoC and nuoD and nuoE and SCO6560 and nuoG and nuoH2 and nuoI and nuoJ and nuoK2 and nuoL and nuoM2 and nuoN2) or (nuoA2 and nuoB2 and nuoC and nuoD and nuoE and SCO6560 and nuoG and nuoH2 and nuoI and nuoJ and nuoK2 and nuoL and nuoM2 and nuoN2) or (nuoA and nuoB and nuoC and nuoD2 and nuoE and nuoF and nuoG and nuoH and nuoI2 and nuoJ and nuoK2 and nuoL and nuoM2 and nuoN2) or (nuoA2 and nuoB and nuoC and nuoD2 and nuoE and nuoF and nuoG and nuoH and nuoI2 and nuoJ and nuoK2 and nuoL and nuoM2 and nuoN2) or (nuoA and nuoB2 and nuoC and nuoD2 and nuoE and nuoF and nuoG and nuoH and nuoI2 and nuoJ and nuoK2 and nuoL and nuoM2 and nuoN2) or (nuoA2 and nuoB2 and nuoC and nuoD2 and nuoE and nuoF and nuoG and nuoH and nuoI2 and nuoJ and nuoK2 and nuoL and nuoM2 and nuoN2) or (nuoA and nuoB and nuoC and nuoD and nuoE and nuoF and nuoG and nuoH and nuoI2 and nuoJ and nuoK2 and nuoL and nuoM2 and nuoN2) or (nuoA2 and nuoB and nuoC and nuoD and nuoE and nuoF and nuoG and nuoH and nuoI2 and nuoJ and nuoK2 and nuoL and nuoM2 and nuoN2) or (nuoA and nuoB2 and nuoC and nuoD and nuoE and nuoF and nuoG and nuoH and nuoI2 and nuoJ and nuoK2 and nuoL and nuoM2 and nuoN2) or (nuoA2 and nuoB2 and nuoC and nuoD and nuoE and nuoF and nuoG and nuoH and nuoI2 and nuoJ and nuoK2 and nuoL and nuoM2 and nuoN2) or (nuoA and nuoB and nuoC and nuoD2 and nuoE and SCO6560 and nuoG and nuoH and nuoI2 and nuoJ and nuoK2 and nuoL and nuoM2 and nuoN2) or (nuoA2 and nuoB and nuoC and nuoD2 and nuoE and SCO6560 and nuoG and nuoH and nuoI2 and nuoJ and nuoK2 and nuoL and nuoM2 and nuoN2) or (nuoA and nuoB2 and nuoC and nuoD2 and nuoE and SCO6560 and nuoG and nuoH and nuoI2 and nuoJ and nuoK2 and nuoL and nuoM2 and nuoN2) or (nuoA2 and nuoB2 and nuoC and nuoD2 and nuoE and SCO6560 and nuoG and nuoH and nuoI2 and nuoJ and nuoK2 and nuoL and nuoM2 and nuoN2) or (nuoA and nuoB and nuoC and nuoD and nuoE and SCO6560 and nuoG and nuoH and nuoI2 and nuoJ and nuoK2 and nuoL and nuoM2 and nuoN2) or (nuoA2 and nuoB and nuoC and nuoD and nuoE and SCO6560 and nuoG and nuoH and nuoI2 and nuoJ and nuoK2 and nuoL and nuoM2 and nuoN2) or (nuoA and nuoB2 and nuoC and nuoD and nuoE and SCO6560 and nuoG and nuoH and nuoI2 and nuoJ and nuoK2 and nuoL and nuoM2 and nuoN2) or (nuoA2 and nuoB2 and nuoC and nuoD and nuoE and SCO6560 and nuoG and nuoH and nuoI2 and nuoJ and nuoK2 and nuoL and nuoM2 and nuoN2) or (nuoA and nuoB and nuoC and nuoD2 and nuoE and nuoF and nuoG and nuoH2 and nuoI2 and nuoJ and nuoK2 and nuoL and nuoM2 and nuoN2) or (nuoA2 and nuoB and nuoC and nuoD2 and nuoE and nuoF and nuoG and nuoH2 and nuoI2 and nuoJ and nuoK2 and nuoL and nuoM2 and nuoN2) or (nuoA and nuoB2 and nuoC and nuoD2 and nuoE and nuoF and nuoG and nuoH2 and nuoI2 and nuoJ and nuoK2 and nuoL and nuoM2 and nuoN2) or (nuoA2 and nuoB2 and nuoC and nuoD2 and nuoE and nuoF and nuoG and nuoH2 and nuoI2 and nuoJ and nuoK2 and nuoL and nuoM2 and nuoN2) or (nuoA and nuoB and nuoC and nuoD and nuoE and nuoF and nuoG and nuoH2 and nuoI2 and nuoJ and nuoK2 and nuoL and nuoM2 and nuoN2) or (nuoA2 and nuoB and nuoC and nuoD and nuoE and nuoF and nuoG and nuoH2 and nuoI2 and nuoJ and nuoK2 and nuoL and nuoM2 and nuoN2) or (nuoA and nuoB2 and nuoC and nuoD and nuoE and nuoF and nuoG and nuoH2 and nuoI2 and nuoJ and nuoK2 and nuoL and nuoM2 and nuoN2) or (nuoA2 and nuoB2 and nuoC and nuoD and nuoE and nuoF and nuoG and nuoH2 and nuoI2 and nuoJ and nuoK2 and nuoL and nuoM2 and nuoN2) or (nuoA and nuoB and nuoC and nuoD2 and nuoE and SCO6560 and nuoG and nuoH2 and nuoI2 and nuoJ and nuoK2 and nuoL and nuoM2 and nuoN2) or (nuoA2 and nuoB and nuoC and nuoD2 and nuoE and SCO6560 and nuoG and nuoH2 and nuoI2 and nuoJ and nuoK2 and nuoL and nuoM2 and nuoN2) or (nuoA and nuoB2 and nuoC and nuoD2 and nuoE and SCO6560 and nuoG and nuoH2 and nuoI2 and nuoJ and nuoK2 and nuoL and nuoM2 and nuoN2) or (nuoA2 and nuoB2 and nuoC and nuoD2 and nuoE and SCO6560 and nuoG and nuoH2 and nuoI2 and nuoJ and nuoK2 and nuoL and nuoM2 and nuoN2) or (nuoA and nuoB and nuoC and nuoD and nuoE and SCO6560 and nuoG and nuoH2 and nuoI2 and nuoJ and nuoK2 and nuoL and nuoM2 and nuoN2) or (nuoA2 and nuoB and nuoC and nuoD and nuoE and SCO6560 and nuoG and nuoH2 and nuoI2 and nuoJ and nuoK2 and nuoL and nuoM2 and nuoN2) or (nuoA and nuoB2 and nuoC and nuoD and nuoE and SCO6560 and nuoG and nuoH2 and nuoI2 and nuoJ and nuoK2 and nuoL and nuoM2 and nuoN2) or (nuoA2 and nuoB2 and nuoC and nuoD and nuoE and SCO6560 and nuoG and nuoH2 and nuoI2 and nuoJ and nuoK2 and nuoL and nuoM2 and nuoN2) or (nuoA and nuoB and nuoC and nuoD2 and nuoE and nuoF and nuoG and nuoH and nuoI and nuoJ2 and nuoK2 and nuoL and nuoM2 and nuoN2) or (nuoA2 and nuoB and nuoC and nuoD2 and nuoE and nuoF and nuoG and nuoH and nuoI and nuoJ2 and nuoK2 and nuoL and nuoM2 and nuoN2) or (nuoA and nuoB2 and nuoC and nuoD2 and nuoE and nuoF and nuoG and nuoH and nuoI and nuoJ2 and nuoK2 and nuoL and nuoM2 and nuoN2) or (nuoA2 and nuoB2 and nuoC and nuoD2 and nuoE and nuoF and nuoG and nuoH and nuoI and nuoJ2 and nuoK2 and nuoL and nuoM2 and nuoN2) or (nuoA and nuoB and nuoC and nuoD and nuoE and nuoF and nuoG and nuoH and nuoI and nuoJ2 and nuoK2 and nuoL and nuoM2 and nuoN2) or (nuoA2 and nuoB and nuoC and nuoD and nuoE and nuoF and nuoG and nuoH and nuoI and nuoJ2 and nuoK2 and nuoL and nuoM2 and nuoN2) or (nuoA and nuoB2 and nuoC and nuoD and nuoE and nuoF and nuoG and nuoH and nuoI and nuoJ2 and nuoK2 and nuoL and nuoM2 and nuoN2) or (nuoA2 and nuoB2 and nuoC and nuoD and nuoE and nuoF and nuoG and nuoH and nuoI and nuoJ2 and nuoK2 and nuoL and nuoM2 and nuoN2) or (nuoA and nuoB and nuoC and nuoD2 and nuoE and SCO6560 and nuoG and nuoH and nuoI and nuoJ2 and nuoK2 and nuoL and nuoM2 and nuoN2) or (nuoA2 and nuoB and nuoC and nuoD2 and nuoE and SCO6560 and nuoG and nuoH and nuoI and nuoJ2 and nuoK2 and nuoL and nuoM2 and nuoN2) or (nuoA and nuoB2 and nuoC and nuoD2 and nuoE and SCO6560 and nuoG and nuoH and nuoI and nuoJ2 and nuoK2 and nuoL and nuoM2 and nuoN2) or (nuoA2 and nuoB2 and nuoC and nuoD2 and nuoE and SCO6560 and nuoG and nuoH and nuoI and nuoJ2 and nuoK2 and nuoL and nuoM2 and nuoN2) or (nuoA and nuoB and nuoC and nuoD and nuoE and SCO6560 and nuoG and nuoH and nuoI and nuoJ2 and nuoK2 and nuoL and nuoM2 and nuoN2) or (nuoA2 and nuoB and nuoC and nuoD and nuoE and SCO6560 and nuoG and nuoH and nuoI and nuoJ2 and nuoK2 and nuoL and nuoM2 and nuoN2) or (nuoA and nuoB2 and nuoC and nuoD and nuoE and SCO6560 and nuoG and nuoH and nuoI and nuoJ2 and nuoK2 and nuoL and nuoM2 and nuoN2) or (nuoA2 and nuoB2 and nuoC and nuoD and nuoE and SCO6560 and nuoG and nuoH and nuoI and nuoJ2 and nuoK2 and nuoL and nuoM2 and nuoN2) or (nuoA and nuoB and nuoC and nuoD2 and nuoE and nuoF and nuoG and nuoH2 and nuoI and nuoJ2 and nuoK2 and nuoL and nuoM2 and nuoN2) or (nuoA2 and nuoB and nuoC and nuoD2 and nuoE and nuoF and nuoG and nuoH2 and nuoI and nuoJ2 and nuoK2 and nuoL and nuoM2 and nuoN2) or (nuoA and nuoB2 and nuoC and nuoD2 and nuoE and nuoF and nuoG and nuoH2 and nuoI and nuoJ2 and nuoK2 and nuoL and nuoM2 and nuoN2) or (nuoA2 and nuoB2 and nuoC and nuoD2 and nuoE and nuoF and nuoG and nuoH2 and nuoI and nuoJ2 and nuoK2 and nuoL and nuoM2 and nuoN2) or (nuoA and nuoB and nuoC and nuoD and nuoE and nuoF and nuoG and nuoH2 and nuoI and nuoJ2 and nuoK2 and nuoL and nuoM2 and nuoN2) or (nuoA2 and nuoB and nuoC and nuoD and nuoE and nuoF and nuoG and nuoH2 and nuoI and nuoJ2 and nuoK2 and nuoL and nuoM2 and nuoN2) or (nuoA and nuoB2 and nuoC and nuoD and nuoE and nuoF and nuoG and nuoH2 and nuoI and nuoJ2 and nuoK2 and nuoL and nuoM2 and nuoN2) or (nuoA2 and nuoB2 and nuoC and nuoD and nuoE and nuoF and nuoG and nuoH2 and nuoI and nuoJ2 and nuoK2 and nuoL and nuoM2 and nuoN2) or (nuoA and nuoB and nuoC and nuoD2 and nuoE and SCO6560 and nuoG and nuoH2 and nuoI and nuoJ2 and nuoK2 and nuoL and nuoM2 and nuoN2) or (nuoA2 and nuoB and nuoC and nuoD2 and nuoE and SCO6560 and nuoG and nuoH2 and nuoI and nuoJ2 and nuoK2 and nuoL and nuoM2 and nuoN2) or (nuoA and nuoB2 and nuoC and nuoD2 and nuoE and SCO6560 and nuoG and nuoH2 and nuoI and nuoJ2 and nuoK2 and nuoL and nuoM2 and nuoN2) or (nuoA2 and nuoB2 and nuoC and nuoD2 and nuoE and SCO6560 and nuoG and nuoH2 and nuoI and nuoJ2 and nuoK2 and nuoL and nuoM2 and nuoN2) or (nuoA and nuoB and nuoC and nuoD and nuoE and SCO6560 and nuoG and nuoH2 and nuoI and nuoJ2 and nuoK2 and nuoL and nuoM2 and nuoN2) or (nuoA2 and nuoB and nuoC and nuoD and nuoE and SCO6560 and nuoG and nuoH2 and nuoI and nuoJ2 and nuoK2 and nuoL and nuoM2 and nuoN2) or (nuoA and nuoB2 and nuoC and nuoD and nuoE and SCO6560 and nuoG and nuoH2 and nuoI and nuoJ2 and nuoK2 and nuoL and nuoM2 and nuoN2) or (nuoA2 and nuoB2 and nuoC and nuoD and nuoE and SCO6560 and nuoG and nuoH2 and nuoI and nuoJ2 and nuoK2 and nuoL and nuoM2 and nuoN2) or (nuoA and nuoB and nuoC and nuoD2 and nuoE and nuoF and nuoG and nuoH and nuoI2 and nuoJ2 and nuoK2 and nuoL and nuoM2 and nuoN2) or (nuoA2 and nuoB and nuoC and nuoD2 and nuoE and nuoF and nuoG and nuoH and nuoI2 and nuoJ2 and nuoK2 and nuoL and nuoM2 and nuoN2) or (nuoA and nuoB2 and nuoC and nuoD2 and nuoE and nuoF and nuoG and nuoH and nuoI2 and nuoJ2 and nuoK2 and nuoL and nuoM2 and nuoN2) or (nuoA2 and nuoB2 and nuoC and nuoD2 and nuoE and nuoF and nuoG and nuoH and nuoI2 and nuoJ2 and nuoK2 and nuoL and nuoM2 and nuoN2) or (nuoA and nuoB and nuoC and nuoD and nuoE and nuoF and nuoG and nuoH and nuoI2 and nuoJ2 and nuoK2 and nuoL and nuoM2 and nuoN2) or (nuoA2 and nuoB and nuoC and nuoD and nuoE and nuoF and nuoG and nuoH and nuoI2 and nuoJ2 and nuoK2 and nuoL and nuoM2 and nuoN2) or (nuoA and nuoB2 and nuoC and nuoD and nuoE and nuoF and nuoG and nuoH and nuoI2 and nuoJ2 and nuoK2 and nuoL and nuoM2 and nuoN2) or (nuoA2 and nuoB2 and nuoC and nuoD and nuoE and nuoF and nuoG and nuoH and nuoI2 and nuoJ2 and nuoK2 and nuoL and nuoM2 and nuoN2) or (nuoA and nuoB and nuoC and nuoD2 and nuoE and SCO6560 and nuoG and nuoH and nuoI2 and nuoJ2 and nuoK2 and nuoL and nuoM2 and nuoN2) or (nuoA2 and nuoB and nuoC and nuoD2 and nuoE and SCO6560 and nuoG and nuoH and nuoI2 and nuoJ2 and nuoK2 and nuoL and nuoM2 and nuoN2) or (nuoA and nuoB2 and nuoC and nuoD2 and nuoE and SCO6560 and nuoG and nuoH and nuoI2 and nuoJ2 and nuoK2 and nuoL and nuoM2 and nuoN2) or (nuoA2 and nuoB2 and nuoC and nuoD2 and nuoE and SCO6560 and nuoG and nuoH and nuoI2 and nuoJ2 and nuoK2 and nuoL and nuoM2 and nuoN2) or (nuoA and nuoB and nuoC and nuoD and nuoE and SCO6560 and nuoG and nuoH and nuoI2 and nuoJ2 and nuoK2 and nuoL and nuoM2 and nuoN2) or (nuoA2 and nuoB and nuoC and nuoD and nuoE and SCO6560 and nuoG and nuoH and nuoI2 and nuoJ2 and nuoK2 and nuoL and nuoM2 and nuoN2) or (nuoA and nuoB2 and nuoC and nuoD and nuoE and SCO6560 and nuoG and nuoH and nuoI2 and nuoJ2 and nuoK2 and nuoL and nuoM2 and nuoN2) or (nuoA2 and nuoB2 and nuoC and nuoD and nuoE and SCO6560 and nuoG and nuoH and nuoI2 and nuoJ2 and nuoK2 and nuoL and nuoM2 and nuoN2) or (nuoA and nuoB and nuoC and nuoD2 and nuoE and nuoF and nuoG and nuoH2 and nuoI2 and nuoJ2 and nuoK2 and nuoL and nuoM2 and nuoN2) or (nuoA2 and nuoB and nuoC and nuoD2 and nuoE and nuoF and nuoG and nuoH2 and nuoI2 and nuoJ2 and nuoK2 and nuoL and nuoM2 and nuoN2) or (nuoA and nuoB2 and nuoC and nuoD2 and nuoE and nuoF and nuoG and nuoH2 and nuoI2 and nuoJ2 and nuoK2 and nuoL and nuoM2 and nuoN2) or (nuoA2 and nuoB2 and nuoC and nuoD2 and nuoE and nuoF and nuoG and nuoH2 and nuoI2 and nuoJ2 and nuoK2 and nuoL and nuoM2 and nuoN2) or (nuoA and nuoB and nuoC and nuoD and nuoE and nuoF and nuoG and nuoH2 and nuoI2 and nuoJ2 and nuoK2 and nuoL and nuoM2 and nuoN2) or (nuoA2 and nuoB and nuoC and nuoD and nuoE and nuoF and nuoG and nuoH2 and nuoI2 and nuoJ2 and nuoK2 and nuoL and nuoM2 and nuoN2) or (nuoA and nuoB2 and nuoC and nuoD and nuoE and nuoF and nuoG and nuoH2 and nuoI2 and nuoJ2 and nuoK2 and nuoL and nuoM2 and nuoN2) or (nuoA2 and nuoB2 and nuoC and nuoD and nuoE and nuoF and nuoG and nuoH2 and nuoI2 and nuoJ2 and nuoK2 and nuoL and nuoM2 and nuoN2) or (nuoA and nuoB and nuoC and nuoD2 and nuoE and SCO6560 and nuoG and nuoH2 and nuoI2 and nuoJ2 and nuoK2 and nuoL and nuoM2 and nuoN2) or (nuoA2 and nuoB and nuoC and nuoD2 and nuoE and SCO6560 and nuoG and nuoH2 and nuoI2 and nuoJ2 and nuoK2 and nuoL and nuoM2 and nuoN2) or (nuoA and nuoB2 and nuoC and nuoD2 and nuoE and SCO6560 and nuoG and nuoH2 and nuoI2 and nuoJ2 and nuoK2 and nuoL and nuoM2 and nuoN2) or (nuoA2 and nuoB2 and nuoC and nuoD2 and nuoE and SCO6560 and nuoG and nuoH2 and nuoI2 and nuoJ2 and nuoK2 and nuoL and nuoM2 and nuoN2) or (nuoA and nuoB and nuoC and nuoD and nuoE and SCO6560 and nuoG and nuoH2 and nuoI2 and nuoJ2 and nuoK2 and nuoL and nuoM2 and nuoN2) or (nuoA2 and nuoB and nuoC and nuoD and nuoE and SCO6560 and nuoG and nuoH2 and nuoI2 and nuoJ2 and nuoK2 and nuoL and nuoM2 and nuoN2) or (nuoA and nuoB2 and nuoC and nuoD and nuoE and SCO6560 and nuoG and nuoH2 and nuoI2 and nuoJ2 and nuoK2 and nuoL and nuoM2 and nuoN2) or (nuoA2 and nuoB2 and nuoC and nuoD and nuoE and SCO6560 and nuoG and nuoH2 and nuoI2 and nuoJ2 and nuoK2 and nuoL and nuoM2 and nuoN2) or (nuoA and nuoB and nuoC and nuoD2 and nuoE and nuoF and nuoG and nuoH and nuoI and nuoJ and nuoK and nuoL2 and nuoM2 and nuoN2) or (nuoA2 and nuoB and nuoC and nuoD2 and nuoE and nuoF and nuoG and nuoH and nuoI and nuoJ and nuoK and nuoL2 and nuoM2 and nuoN2) or (nuoA and nuoB2 and nuoC and nuoD2 and nuoE and nuoF and nuoG and nuoH and nuoI and nuoJ and nuoK and nuoL2 and nuoM2 and nuoN2) or (nuoA2 and nuoB2 and nuoC and nuoD2 and nuoE and nuoF and nuoG and nuoH and nuoI and nuoJ and nuoK and nuoL2 and nuoM2 and nuoN2) or (nuoA and nuoB and nuoC and nuoD and nuoE and nuoF and nuoG and nuoH and nuoI and nuoJ and nuoK and nuoL2 and nuoM2 and nuoN2) or (nuoA2 and nuoB and nuoC and nuoD and nuoE and nuoF and nuoG and nuoH and nuoI and nuoJ and nuoK and nuoL2 and nuoM2 and nuoN2) or (nuoA and nuoB2 and nuoC and nuoD and nuoE and nuoF and nuoG and nuoH and nuoI and nuoJ and nuoK and nuoL2 and nuoM2 and nuoN2) or (nuoA2 and nuoB2 and nuoC and nuoD and nuoE and nuoF and nuoG and nuoH and nuoI and nuoJ and nuoK and nuoL2 and nuoM2 and nuoN2) or (nuoA and nuoB and nuoC and nuoD2 and nuoE and SCO6560 and nuoG and nuoH and nuoI and nuoJ and nuoK and nuoL2 and nuoM2 and nuoN2) or (nuoA2 and nuoB and nuoC and nuoD2 and nuoE and SCO6560 and nuoG and nuoH and nuoI and nuoJ and nuoK and nuoL2 and nuoM2 and nuoN2) or (nuoA and nuoB2 and nuoC and nuoD2 and nuoE and SCO6560 and nuoG and nuoH and nuoI and nuoJ and nuoK and nuoL2 and nuoM2 and nuoN2) or (nuoA2 and nuoB2 and nuoC and nuoD2 and nuoE and SCO6560 and nuoG and nuoH and nuoI and nuoJ and nuoK and nuoL2 and nuoM2 and nuoN2) or (nuoA and nuoB and nuoC and nuoD and nuoE and SCO6560 and nuoG and nuoH and nuoI and nuoJ and nuoK and nuoL2 and nuoM2 and nuoN2) or (nuoA2 and nuoB and nuoC and nuoD and nuoE and SCO6560 and nuoG and nuoH and nuoI and nuoJ and nuoK and nuoL2 and nuoM2 and nuoN2) or (nuoA and nuoB2 and nuoC and nuoD and nuoE and SCO6560 and nuoG and nuoH and nuoI and nuoJ and nuoK and nuoL2 and nuoM2 and nuoN2) or (nuoA2 and nuoB2 and nuoC and nuoD and nuoE and SCO6560 and nuoG and nuoH and nuoI and nuoJ and nuoK and nuoL2 and nuoM2 and nuoN2) or (nuoA and nuoB and nuoC and nuoD2 and nuoE and nuoF and nuoG and nuoH2 and nuoI and nuoJ and nuoK and nuoL2 and nuoM2 and nuoN2) or (nuoA2 and nuoB and nuoC and nuoD2 and nuoE and nuoF and nuoG and nuoH2 and nuoI and nuoJ and nuoK and nuoL2 and nuoM2 and nuoN2) or (nuoA and nuoB2 and nuoC and nuoD2 and nuoE and nuoF and nuoG and nuoH2 and nuoI and nuoJ and nuoK and nuoL2 and nuoM2 and nuoN2) or (nuoA2 and nuoB2 and nuoC and nuoD2 and nuoE and nuoF and nuoG and nuoH2 and nuoI and nuoJ and nuoK and nuoL2 and nuoM2 and nuoN2) or (nuoA and nuoB and nuoC and nuoD and nuoE and nuoF and nuoG and nuoH2 and nuoI and nuoJ and nuoK and nuoL2 and nuoM2 and nuoN2) or (nuoA2 and nuoB and nuoC and nuoD and nuoE and nuoF and nuoG and nuoH2 and nuoI and nuoJ and nuoK and nuoL2 and nuoM2 and nuoN2) or (nuoA and nuoB2 and nuoC and nuoD and nuoE and nuoF and nuoG and nuoH2 and nuoI and nuoJ and nuoK and nuoL2 and nuoM2 and nuoN2) or (nuoA2 and nuoB2 and nuoC and nuoD and nuoE and nuoF and nuoG and nuoH2 and nuoI and nuoJ and nuoK and nuoL2 and nuoM2 and nuoN2) or (nuoA and nuoB and nuoC and nuoD2 and nuoE and SCO6560 and nuoG and nuoH2 and nuoI and nuoJ and nuoK and nuoL2 and nuoM2 and nuoN2) or (nuoA2 and nuoB and nuoC and nuoD2 and nuoE and SCO6560 and nuoG and nuoH2 and nuoI and nuoJ and nuoK and nuoL2 and nuoM2 and nuoN2) or (nuoA and nuoB2 and nuoC and nuoD2 and nuoE and SCO6560 and nuoG and nuoH2 and nuoI and nuoJ and nuoK and nuoL2 and nuoM2 and nuoN2) or (nuoA2 and nuoB2 and nuoC and nuoD2 and nuoE and SCO6560 and nuoG and nuoH2 and nuoI and nuoJ and nuoK and nuoL2 and nuoM2 and nuoN2) or (nuoA and nuoB and nuoC and nuoD and nuoE and SCO6560 and nuoG and nuoH2 and nuoI and nuoJ and nuoK and nuoL2 and nuoM2 and nuoN2) or (nuoA2 and nuoB and nuoC and nuoD and nuoE and SCO6560 and nuoG and nuoH2 and nuoI and nuoJ and nuoK and nuoL2 and nuoM2 and nuoN2) or (nuoA and nuoB2 and nuoC and nuoD and nuoE and SCO6560 and nuoG and nuoH2 and nuoI and nuoJ and nuoK and nuoL2 and nuoM2 and nuoN2) or (nuoA2 and nuoB2 and nuoC and nuoD and nuoE and SCO6560 and nuoG and nuoH2 and nuoI and nuoJ and nuoK and nuoL2 and nuoM2 and nuoN2) or (nuoA and nuoB and nuoC and nuoD2 and nuoE and nuoF and nuoG and nuoH and nuoI2 and nuoJ and nuoK and nuoL2 and nuoM2 and nuoN2) or (nuoA2 and nuoB and nuoC and nuoD2 and nuoE and nuoF and nuoG and nuoH and nuoI2 and nuoJ and nuoK and nuoL2 and nuoM2 and nuoN2) or (nuoA and nuoB2 and nuoC and nuoD2 and nuoE and nuoF and nuoG and nuoH and nuoI2 and nuoJ and nuoK and nuoL2 and nuoM2 and nuoN2) or (nuoA2 and nuoB2 and nuoC and nuoD2 and nuoE and nuoF and nuoG and nuoH and nuoI2 and nuoJ and nuoK and nuoL2 and nuoM2 and nuoN2) or (nuoA and nuoB and nuoC and nuoD and nuoE and nuoF and nuoG and nuoH and nuoI2 and nuoJ and nuoK and nuoL2 and nuoM2 and nuoN2) or (nuoA2 and nuoB and nuoC and nuoD and nuoE and nuoF and nuoG and nuoH and nuoI2 and nuoJ and nuoK and nuoL2 and nuoM2 and nuoN2) or (nuoA and nuoB2 and nuoC and nuoD and nuoE and nuoF and nuoG and nuoH and nuoI2 and nuoJ and nuoK and nuoL2 and nuoM2 and nuoN2) or (nuoA2 and nuoB2 and nuoC and nuoD and nuoE and nuoF and nuoG and nuoH and nuoI2 and nuoJ and nuoK and nuoL2 and nuoM2 and nuoN2) or (nuoA and nuoB and nuoC and nuoD2 and nuoE and SCO6560 and nuoG and nuoH and nuoI2 and nuoJ and nuoK and nuoL2 and nuoM2 and nuoN2) or (nuoA2 and nuoB and nuoC and nuoD2 and nuoE and SCO6560 and nuoG and nuoH and nuoI2 and nuoJ and nuoK and nuoL2 and nuoM2 and nuoN2) or (nuoA and nuoB2 and nuoC and nuoD2 and nuoE and SCO6560 and nuoG and nuoH and nuoI2 and nuoJ and nuoK and nuoL2 and nuoM2 and nuoN2) or (nuoA2 and nuoB2 and nuoC and nuoD2 and nuoE and SCO6560 and nuoG and nuoH and nuoI2 and nuoJ and nuoK and nuoL2 and nuoM2 and nuoN2) or (nuoA and nuoB and nuoC and nuoD and nuoE and SCO6560 and nuoG and nuoH and nuoI2 and nuoJ and nuoK and nuoL2 and nuoM2 and nuoN2) or (nuoA2 and nuoB and nuoC and nuoD and nuoE and SCO6560 and nuoG and nuoH and nuoI2 and nuoJ and nuoK and nuoL2 and nuoM2 and nuoN2) or (nuoA and nuoB2 and nuoC and nuoD and nuoE and SCO6560 and nuoG and nuoH and nuoI2 and nuoJ and nuoK and nuoL2 and nuoM2 and nuoN2) or (nuoA2 and nuoB2 and nuoC and nuoD and nuoE and SCO6560 and nuoG and nuoH and nuoI2 and nuoJ and nuoK and nuoL2 and nuoM2 and nuoN2) or (nuoA and nuoB and nuoC and nuoD2 and nuoE and nuoF and nuoG and nuoH2 and nuoI2 and nuoJ and nuoK and nuoL2 and nuoM2 and nuoN2) or (nuoA2 and nuoB and nuoC and nuoD2 and nuoE and nuoF and nuoG and nuoH2 and nuoI2 and nuoJ and nuoK and nuoL2 and nuoM2 and nuoN2) or (nuoA and nuoB2 and nuoC and nuoD2 and nuoE and nuoF and nuoG and nuoH2 and nuoI2 and nuoJ and nuoK and nuoL2 and nuoM2 and nuoN2) or (nuoA2 and nuoB2 and nuoC and nuoD2 and nuoE and nuoF and nuoG and nuoH2 and nuoI2 and nuoJ and nuoK and nuoL2 and nuoM2 and nuoN2) or (nuoA and nuoB and nuoC and nuoD and nuoE and nuoF and nuoG and nuoH2 and nuoI2 and nuoJ and nuoK and nuoL2 and nuoM2 and nuoN2) or (nuoA2 and nuoB and nuoC and nuoD and nuoE and nuoF and nuoG and nuoH2 and nuoI2 and nuoJ and nuoK and nuoL2 and nuoM2 and nuoN2) or (nuoA and nuoB2 and nuoC and nuoD and nuoE and nuoF and nuoG and nuoH2 and nuoI2 and nuoJ and nuoK and nuoL2 and nuoM2 and nuoN2) or (nuoA2 and nuoB2 and nuoC and nuoD and nuoE and nuoF and nuoG and nuoH2 and nuoI2 and nuoJ and nuoK and nuoL2 and nuoM2 and nuoN2) or (nuoA and nuoB and nuoC and nuoD2 and nuoE and SCO6560 and nuoG and nuoH2 and nuoI2 and nuoJ and nuoK and nuoL2 and nuoM2 and nuoN2) or (nuoA2 and nuoB and nuoC and nuoD2 and nuoE and SCO6560 and nuoG and nuoH2 and nuoI2 and nuoJ and nuoK and nuoL2 and nuoM2 and nuoN2) or (nuoA and nuoB2 and nuoC and nuoD2 and nuoE and SCO6560 and nuoG and nuoH2 and nuoI2 and nuoJ and nuoK and nuoL2 and nuoM2 and nuoN2) or (nuoA2 and nuoB2 and nuoC and nuoD2 and nuoE and SCO6560 and nuoG and nuoH2 and nuoI2 and nuoJ and nuoK and nuoL2 and nuoM2 and nuoN2) or (nuoA and nuoB and nuoC and nuoD and nuoE and SCO6560 and nuoG and nuoH2 and nuoI2 and nuoJ and nuoK and nuoL2 and nuoM2 and nuoN2) or (nuoA2 and nuoB and nuoC and nuoD and nuoE and SCO6560 and nuoG and nuoH2 and nuoI2 and nuoJ and nuoK and nuoL2 and nuoM2 and nuoN2) or (nuoA and nuoB2 and nuoC and nuoD and nuoE and SCO6560 and nuoG and nuoH2 and nuoI2 and nuoJ and nuoK and nuoL2 and nuoM2 and nuoN2) or (nuoA2 and nuoB2 and nuoC and nuoD and nuoE and SCO6560 and nuoG and nuoH2 and nuoI2 and nuoJ and nuoK and nuoL2 and nuoM2 and nuoN2) or (nuoA and nuoB and nuoC and nuoD2 and nuoE and nuoF and nuoG and nuoH and nuoI and nuoJ2 and nuoK and nuoL2 and nuoM2 and nuoN2) or (nuoA2 and nuoB and nuoC and nuoD2 and nuoE and nuoF and nuoG and nuoH and nuoI and nuoJ2 and nuoK and nuoL2 and nuoM2 and nuoN2) or (nuoA and nuoB2 and nuoC and nuoD2 and nuoE and nuoF and nuoG and nuoH and nuoI and nuoJ2 and nuoK and nuoL2 and nuoM2 and nuoN2) or (nuoA2 and nuoB2 and nuoC and nuoD2 and nuoE and nuoF and nuoG and nuoH and nuoI and nuoJ2 and nuoK and nuoL2 and nuoM2 and nuoN2) or (nuoA and nuoB and nuoC and nuoD and nuoE and nuoF and nuoG and nuoH and nuoI and nuoJ2 and nuoK and nuoL2 and nuoM2 and nuoN2) or (nuoA2 and nuoB and nuoC and nuoD and nuoE and nuoF and nuoG and nuoH and nuoI and nuoJ2 and nuoK and nuoL2 and nuoM2 and nuoN2) or (nuoA and nuoB2 and nuoC and nuoD and nuoE and nuoF and nuoG and nuoH and nuoI and nuoJ2 and nuoK and nuoL2 and nuoM2 and nuoN2) or (nuoA2 and nuoB2 and nuoC and nuoD and nuoE and nuoF and nuoG and nuoH and nuoI and nuoJ2 and nuoK and nuoL2 and nuoM2 and nuoN2) or (nuoA and nuoB and nuoC and nuoD2 and nuoE and SCO6560 and nuoG and nuoH and nuoI and nuoJ2 and nuoK and nuoL2 and nuoM2 and nuoN2) or (nuoA2 and nuoB and nuoC and nuoD2 and nuoE and SCO6560 and nuoG and nuoH and nuoI and nuoJ2 and nuoK and nuoL2 and nuoM2 and nuoN2) or (nuoA and nuoB2 and nuoC and nuoD2 and nuoE and SCO6560 and nuoG and nuoH and nuoI and nuoJ2 and nuoK and nuoL2 and nuoM2 and nuoN2) or (nuoA2 and nuoB2 and nuoC and nuoD2 and nuoE and SCO6560 and nuoG and nuoH and nuoI and nuoJ2 and nuoK and nuoL2 and nuoM2 and nuoN2) or (nuoA and nuoB and nuoC and nuoD and nuoE and SCO6560 and nuoG and nuoH and nuoI and nuoJ2 and nuoK and nuoL2 and nuoM2 and nuoN2) or (nuoA2 and nuoB and nuoC and nuoD and nuoE and SCO6560 and nuoG and nuoH and nuoI and nuoJ2 and nuoK and nuoL2 and nuoM2 and nuoN2) or (nuoA and nuoB2 and nuoC and nuoD and nuoE and SCO6560 and nuoG and nuoH and nuoI and nuoJ2 and nuoK and nuoL2 and nuoM2 and nuoN2) or (nuoA2 and nuoB2 and nuoC and nuoD and nuoE and SCO6560 and nuoG and nuoH and nuoI and nuoJ2 and nuoK and nuoL2 and nuoM2 and nuoN2) or (nuoA and nuoB and nuoC and nuoD2 and nuoE and nuoF and nuoG and nuoH2 and nuoI and nuoJ2 and nuoK and nuoL2 and nuoM2 and nuoN2) or (nuoA2 and nuoB and nuoC and nuoD2 and nuoE and nuoF and nuoG and nuoH2 and nuoI and nuoJ2 and nuoK and nuoL2 and nuoM2 and nuoN2) or (nuoA and nuoB2 and nuoC and nuoD2 and nuoE and nuoF and nuoG and nuoH2 and nuoI and nuoJ2 and nuoK and nuoL2 and nuoM2 and nuoN2) or (nuoA2 and nuoB2 and nuoC and nuoD2 and nuoE and nuoF and nuoG and nuoH2 and nuoI and nuoJ2 and nuoK and nuoL2 and nuoM2 and nuoN2) or (nuoA and nuoB and nuoC and nuoD and nuoE and nuoF and nuoG and nuoH2 and nuoI and nuoJ2 and nuoK and nuoL2 and nuoM2 and nuoN2) or (nuoA2 and nuoB and nuoC and nuoD and nuoE and nuoF and nuoG and nuoH2 and nuoI and nuoJ2 and nuoK and nuoL2 and nuoM2 and nuoN2) or (nuoA and nuoB2 and nuoC and nuoD and nuoE and nuoF and nuoG and nuoH2 and nuoI and nuoJ2 and nuoK and nuoL2 and nuoM2 and nuoN2) or (nuoA2 and nuoB2 and nuoC and nuoD and nuoE and nuoF and nuoG and nuoH2 and nuoI and nuoJ2 and nuoK and nuoL2 and nuoM2 and nuoN2) or (nuoA and nuoB and nuoC and nuoD2 and nuoE and SCO6560 and nuoG and nuoH2 and nuoI and nuoJ2 and nuoK and nuoL2 and nuoM2 and nuoN2) or (nuoA2 and nuoB and nuoC and nuoD2 and nuoE and SCO6560 and nuoG and nuoH2 and nuoI and nuoJ2 and nuoK and nuoL2 and nuoM2 and nuoN2) or (nuoA and nuoB2 and nuoC and nuoD2 and nuoE and SCO6560 and nuoG and nuoH2 and nuoI and nuoJ2 and nuoK and nuoL2 and nuoM2 and nuoN2) or (nuoA2 and nuoB2 and nuoC and nuoD2 and nuoE and SCO6560 and nuoG and nuoH2 and nuoI and nuoJ2 and nuoK and nuoL2 and nuoM2 and nuoN2) or (nuoA and nuoB and nuoC and nuoD and nuoE and SCO6560 and nuoG and nuoH2 and nuoI and nuoJ2 and nuoK and nuoL2 and nuoM2 and nuoN2) or (nuoA2 and nuoB and nuoC and nuoD and nuoE and SCO6560 and nuoG and nuoH2 and nuoI and nuoJ2 and nuoK and nuoL2 and nuoM2 and nuoN2) or (nuoA and nuoB2 and nuoC and nuoD and nuoE and SCO6560 and nuoG and nuoH2 and nuoI and nuoJ2 and nuoK and nuoL2 and nuoM2 and nuoN2) or (nuoA2 and nuoB2 and nuoC and nuoD and nuoE and SCO6560 and nuoG and nuoH2 and nuoI and nuoJ2 and nuoK and nuoL2 and nuoM2 and nuoN2) or (nuoA and nuoB and nuoC and nuoD2 and nuoE and nuoF and nuoG and nuoH and nuoI2 and nuoJ2 and nuoK and nuoL2 and nuoM2 and nuoN2) or (nuoA2 and nuoB and nuoC and nuoD2 and nuoE and nuoF and nuoG and nuoH and nuoI2 and nuoJ2 and nuoK and nuoL2 and nuoM2 and nuoN2) or (nuoA and nuoB2 and nuoC and nuoD2 and nuoE and nuoF and nuoG and nuoH and nuoI2 and nuoJ2 and nuoK and nuoL2 and nuoM2 and nuoN2) or (nuoA2 and nuoB2 and nuoC and nuoD2 and nuoE and nuoF and nuoG and nuoH and nuoI2 and nuoJ2 and nuoK and nuoL2 and nuoM2 and nuoN2) or (nuoA and nuoB and nuoC and nuoD and nuoE and nuoF and nuoG and nuoH and nuoI2 and nuoJ2 and nuoK and nuoL2 and nuoM2 and nuoN2) or (nuoA2 and nuoB and nuoC and nuoD and nuoE and nuoF and nuoG and nuoH and nuoI2 and nuoJ2 and nuoK and nuoL2 and nuoM2 and nuoN2) or (nuoA and nuoB2 and nuoC and nuoD and nuoE and nuoF and nuoG and nuoH and nuoI2 and nuoJ2 and nuoK and nuoL2 and nuoM2 and nuoN2) or (nuoA2 and nuoB2 and nuoC and nuoD and nuoE and nuoF and nuoG and nuoH and nuoI2 and nuoJ2 and nuoK and nuoL2 and nuoM2 and nuoN2) or (nuoA and nuoB and nuoC and nuoD2 and nuoE and SCO6560 and nuoG and nuoH and nuoI2 and nuoJ2 and nuoK and nuoL2 and nuoM2 and nuoN2) or (nuoA2 and nuoB and nuoC and nuoD2 and nuoE and SCO6560 and nuoG and nuoH and nuoI2 and nuoJ2 and nuoK and nuoL2 and nuoM2 and nuoN2) or (nuoA and nuoB2 and nuoC and nuoD2 and nuoE and SCO6560 and nuoG and nuoH and nuoI2 and nuoJ2 and nuoK and nuoL2 and nuoM2 and nuoN2) or (nuoA2 and nuoB2 and nuoC and nuoD2 and nuoE and SCO6560 and nuoG and nuoH and nuoI2 and nuoJ2 and nuoK and nuoL2 and nuoM2 and nuoN2) or (nuoA and nuoB and nuoC and nuoD and nuoE and SCO6560 and nuoG and nuoH and nuoI2 and nuoJ2 and nuoK and nuoL2 and nuoM2 and nuoN2) or (nuoA2 and nuoB and nuoC and nuoD and nuoE and SCO6560 and nuoG and nuoH and nuoI2 and nuoJ2 and nuoK and nuoL2 and nuoM2 and nuoN2) or (nuoA and nuoB2 and nuoC and nuoD and nuoE and SCO6560 and nuoG and nuoH and nuoI2 and nuoJ2 and nuoK and nuoL2 and nuoM2 and nuoN2) or (nuoA2 and nuoB2 and nuoC and nuoD and nuoE and SCO6560 and nuoG and nuoH and nuoI2 and nuoJ2 and nuoK and nuoL2 and nuoM2 and nuoN2) or (nuoA and nuoB and nuoC and nuoD2 and nuoE and nuoF and nuoG and nuoH2 and nuoI2 and nuoJ2 and nuoK and nuoL2 and nuoM2 and nuoN2) or (nuoA2 and nuoB and nuoC and nuoD2 and nuoE and nuoF and nuoG and nuoH2 and nuoI2 and nuoJ2 and nuoK and nuoL2 and nuoM2 and nuoN2) or (nuoA and nuoB2 and nuoC and nuoD2 and nuoE and nuoF and nuoG and nuoH2 and nuoI2 and nuoJ2 and nuoK and nuoL2 and nuoM2 and nuoN2) or (nuoA2 and nuoB2 and nuoC and nuoD2 and nuoE and nuoF and nuoG and nuoH2 and nuoI2 and nuoJ2 and nuoK and nuoL2 and nuoM2 and nuoN2) or (nuoA and nuoB and nuoC and nuoD and nuoE and nuoF and nuoG and nuoH2 and nuoI2 and nuoJ2 and nuoK and nuoL2 and nuoM2 and nuoN2) or (nuoA2 and nuoB and nuoC and nuoD and nuoE and nuoF and nuoG and nuoH2 and nuoI2 and nuoJ2 and nuoK and nuoL2 and nuoM2 and nuoN2) or (nuoA and nuoB2 and nuoC and nuoD and nuoE and nuoF and nuoG and nuoH2 and nuoI2 and nuoJ2 and nuoK and nuoL2 and nuoM2 and nuoN2) or (nuoA2 and nuoB2 and nuoC and nuoD and nuoE and nuoF and nuoG and nuoH2 and nuoI2 and nuoJ2 and nuoK and nuoL2 and nuoM2 and nuoN2) or (nuoA and nuoB and nuoC and nuoD2 and nuoE and SCO6560 and nuoG and nuoH2 and nuoI2 and nuoJ2 and nuoK and nuoL2 and nuoM2 and nuoN2) or (nuoA2 and nuoB and nuoC and nuoD2 and nuoE and SCO6560 and nuoG and nuoH2 and nuoI2 and nuoJ2 and nuoK and nuoL2 and nuoM2 and nuoN2) or (nuoA and nuoB2 and nuoC and nuoD2 and nuoE and SCO6560 and nuoG and nuoH2 and nuoI2 and nuoJ2 and nuoK and nuoL2 and nuoM2 and nuoN2) or (nuoA2 and nuoB2 and nuoC and nuoD2 and nuoE and SCO6560 and nuoG